One subsystem of Path2Models BMID000000140619, a genome-scale metabolic model of Bacillus cereus F837/76: 12 reactions and 14 genes.
The model assigns no subsystems; reactions are grouped by the KEGG pathway of their KEGG reaction, so a group may be only a fragment of its pathway. Arrows are two-way because the pipeline did not curate directions.

- H(+) + ATP + flavin mononucleotide <=> diphosphate(3-) + FAD in the intracellular. ATP:FMN adenylyltransferase (EC 2.7.7.2), encoded by bcf_18905 or MetaCyc_GHGC_3781_MONOMER.
- 3 H2O + GTP <=> 2 H(+) + diphosphate(3-) + formate + 2,5-diamino-4-hydroxy-6-(5-phosphonatoribosylamino)pyrimidine(3-) in the intracellular. GTP 7,8-8,9-dihydrolase (diphosphate-forming) (EC 3.5.4.25), encoded by bcf_20455 or MetaCyc_GHGC_4091_MONOMER.
- H(+) + H2O + 2,5-diamino-4-hydroxy-6-(5-phosphonatoribosylamino)pyrimidine(3-) <=> NH4(+) + 5-amino-6-(5-phospho-D-ribosylamino)uracil in the intracellular. 2,5-Diamino-6-hydroxy-4-(5-phosphoribosylamino)-pyrimidine 2-aminohydrolase (EC 3.5.4.26), encoded by bcf_20445 or MetaCyc_GHGC_4089_MONOMER.
- H(+) + 5-amino-6-(5-phospho-D-ribosylamino)uracil + NADPH <=> 5-amino-6-(5-phospho-D-ribitylamino)uracil + NADP(+) in the intracellular. 5-amino-6-(5-phosphoribitylamino)uracil:NADP+ 1'-oxidoreductase (EC 1.1.1.193), encoded by bcf_20445 or MetaCyc_GHGC_4089_MONOMER.
- 5-amino-6-(D-ribitylamino)uracil + phosphate <=> 5-amino-6-(5-phospho-D-ribitylamino)uracil + H2O in the intracellular. R07280 (EC 3.1.3.-), no gene assigned.
- 2 H(+) + flavin mononucleotide + NADPH <=> FMNH2 + NADP(+) in the intracellular. FMNH2:NADP+ oxidoreductase (EC 1.5.1.-, 1.5.1.29, 1.5.1.38, 1.5.1.39), encoded by MetaCyc_GHGC_1631_MONOMER or MetaCyc_GHGC_2569_MONOMER.
- 2 H(+) + NADH(2-) + flavin mononucleotide <=> FMNH2 + NAD(+) in the intracellular. FMNH2:NAD+ oxidoreductase (EC 1.5.1.-, 1.5.1.29, 1.5.1.39, 1.5.1.41, 1.5.1.42), encoded by MetaCyc_GHGC_5340_MONOMER.
- H(+) + 1-deoxy-L-glycero-tetrulose 4-phosphate + formate <=> D-ribulose 5-phosphate(2-) in the intracellular. D-ribulose 5-phosphate formate-lyase (L-3,4-dihydroxybutan-2-one 4-phosphate-forming) (EC 4.1.99.12), encoded by bcf_20455 or MetaCyc_GHGC_4091_MONOMER.
- H(+) + flavin mononucleotide + ADP <=> riboflavin + ATP in the intracellular. ATP:riboflavin 5'-phosphotransferase (EC 2.7.1.26), encoded by bcf_18905 or MetaCyc_GHGC_2036_MONOMER or MetaCyc_GHGC_3781_MONOMER.
- H(+) + riboflavin + 5-amino-6-(D-ribitylamino)uracil <=> H(+) + 2 6,7-dimethyl-8-(1-D-ribityl)lumazine in the intracellular. 6,7-Dimethyl-8-(1-D-ribityl)lumazine:6,7-dimethyl-8-(1-D-ribityl)lumazine 2,3-butanediyltransferase (EC 2.5.1.9), encoded by bcf_20450 or MetaCyc_GHGC_4090_MONOMER.
- H(+) + 6,7-dimethyl-8-(1-D-ribityl)lumazine + 2 H2O + phosphate <=> H(+) + 1-deoxy-L-glycero-tetrulose 4-phosphate + 5-amino-6-(D-ribitylamino)uracil in the intracellular. 5-amino-6-(D-ribitylamino)uracil butanedionetransferase (EC 2.5.1.78, 2.5.1.9), encoded by bcf_20460 or MetaCyc_GHGC_4092_MONOMER.
- H(+) + CDP + flavin mononucleotide <=> riboflavin + CTP(3-) in the intracellular. CTP:riboflavin 5'-phosphotransferase (EC 2.7.1.161), encoded by bcf_18905.

Subsystem: Riboflavin metabolism